D-Glutamine and D-glutamate metabolism in Streptococcus pneumoniae (strain P1031)
Subsystem of Path2Models BMID000000140475, a genome-scale metabolic model of Streptococcus pneumoniae (strain P1031). It holds 6 reactions and 14 genes.
The model assigns no subsystems; reactions are grouped by the KEGG pathway of their KEGG reaction, so a group may be only a fragment of its pathway. Arrows are two-way because the pipeline did not curate directions.

- H(+) + ADP + phosphate + UDP-N-acetylmuramoyl-L-alanyl-D-glutamate(4-) <=> UDP-N-acetylmuramoyl-L-alaninate(3-) + ATP + D-glutamate in the intracellular. UDP-N-acetylmuramoyl-L-alanine:D-glutamate ligase(ADP-forming) (EC 6.3.2.9), encoded by SPP_0707 or MetaCyc_GHE7_693_MONOMER.
- L-glutamate <=> D-glutamate in the intracellular. glutamate racemase (EC 5.1.1.3), encoded by SPP_1881 or MetaCyc_GHE7_1844_MONOMER.
- H(+) + UDP-N-acetylmuramoyl-L-alaninate(3-) + ADP + phosphate <=> ATP + L-alanine zwitterion + UDP-N-acetyl-alpha-D-muramate in the intracellular. UDP-N-acetylmuramate:L-alanine ligase (ADP-forming) (EC 6.3.2.8), encoded by SPP_1541 or MetaCyc_GHE7_620_MONOMER or MetaCyc_GHE7_1509_MONOMER.
- H2O + L-glutamine zwitterion <=> NH4(+) + L-glutamate in the intracellular. L-Glutamine amidohydrolase (EC 1.4.1.13, 1.4.7.1, 3.5.1.2, 3.5.1.38, 4.3.3.6, 6.3.5.4, 6.3.5.5), encoded by SPP_0524 or MetaCyc_GHE7_875_MONOMER or MetaCyc_GHE7_1456_MONOMER or MetaCyc_GHE7_1288_MONOMER or MetaCyc_GHE7_1289_MONOMER.
- H2O + NADP(+) + L-glutamate <=> H(+) + NH4(+) + 2-oxoglutarate + NADPH in the intracellular. L-Glutamate:NADP+ oxidoreductase (deaminating) (EC 1.4.1.13, 1.4.1.2, 1.4.1.3, 1.4.1.4), encoded by SPP_1344 or MetaCyc_GHE7_1319_MONOMER.
- H2O + NAD(+) + L-glutamate <=> H(+) + NADH(2-) + NH4(+) + 2-oxoglutarate in the intracellular. L-glutamate:NAD+ oxidoreductase (deaminating) (EC 1.4.1.2, 1.4.1.3, 1.4.1.4), encoded by SPP_1344.

Genes: SPP_1344, MetaCyc_GHE7_1319_MONOMER, SPP_1541, MetaCyc_GHE7_620_MONOMER, MetaCyc_GHE7_1509_MONOMER, SPP_0707, MetaCyc_GHE7_693_MONOMER, SPP_1881, MetaCyc_GHE7_1844_MONOMER, SPP_0524, MetaCyc_GHE7_875_MONOMER, MetaCyc_GHE7_1456_MONOMER, MetaCyc_GHE7_1288_MONOMER, MetaCyc_GHE7_1289_MONOMER